Transport, extracellular in Cutibacterium acnes HL110PA3 (part 1 of 3)
Subsystem of AGORA2 Cutibacterium acnes HL110PA3, a genome-scale metabolic model of Cutibacterium acnes HL110PA3, version 2.01. It holds 463 reactions and 115 genes.

reaction | equation | compartment | EC | gene rule | PMID
1HIBUPGLU_St: Transport of D-Glucuronate (in),1-hydroxy S-ibuprofen-glucuronide | 1-hydroxy S-ibuprofen-glucuronide [extracellular space] => 1-hydroxy S-ibuprofen-glucuronide [cytosol] | several | - | 765079.3.276_58.peg | -
1HIBUP_Ste: beta-glucuronidase reaction product export,1-hydroxy S-ibuprofen | 1-hydroxy S-ibuprofen [cytosol] => 1-hydroxy S-ibuprofen [extracellular space] | several | - | - | -
1HMDGLUCt: transport of D-Glucuronate 1-OH-midazolam-glucuronide | 1-OH-midazolam-glucuronide [extracellular space] => 1-OH-midazolam-glucuronide [cytosol] | several | - | 765079.3.276_58.peg | -
1OHMDZte: beta-glucuronidase reaction product export 1-OH-midazolam | 1-OH-midazolam [cytosol] => 1-OH-midazolam [extracellular space] | several | - | - | -
2DMMQ8abc: 2-Demethylmenaquinone 8 uptake via ABC transporter | 2-Demethylmenaquinone 8 [extracellular space] + ATP [cytosol] + Water [cytosol] => 2-Demethylmenaquinone 8 [cytosol] + ADP [cytosol] + proton [cytosol] + hydrogenphosphate [cytosol] | several | - | - | -
2HATVACIDGLUCt: transport of D-Glucuronate 2-hydroxy-atorvastatin-acyl-glucuronide | 2-hydroxy-atorvastatin-acyl-glucuronide [extracellular space] => 2-hydroxy-atorvastatin-acyl-glucuronide [cytosol] | several | - | 765079.3.276_58.peg | -
2HATVACIDte: beta-glucuronidase reaction product export 2-hydroxy-atorvastatin-acid / ortho-hydroxy-atorvastatin acid | 2-hydroxy-atorvastatin-acid / ortho-hydroxy-atorvastatin acid [cytosol] => 2-hydroxy-atorvastatin-acid / ortho-hydroxy-atorvastatin acid [extracellular space] | several | - | - | -
2HATVLACGLUCt: transport of D-Glucuronate 2-hydroxy-atorvastatin-lactone-glucuronide | 2-hydroxy-atorvastatin-lactone-glucuronide [extracellular space] => 2-hydroxy-atorvastatin-lactone-glucuronide [cytosol] | several | - | 765079.3.276_58.peg | -
2HATVLACte: beta-glucuronidase reaction product export 2-hydroxy-atorvastatin-lactone / ortho-hydroxy-atorvastatin lactone | 2-hydroxy-atorvastatin-lactone / ortho-hydroxy-atorvastatin lactone [cytosol] => 2-hydroxy-atorvastatin-lactone / ortho-hydroxy-atorvastatin lactone [extracellular space] | several | - | - | -
2HIBUPGLU_St: Transport of D-Glucuronate (in),2-hydroxy S-ibuprofen-glucuronide | 2-hydroxy S-ibuprofen-glucuronide [extracellular space] => 2-hydroxy S-ibuprofen-glucuronide [cytosol] | several | - | 765079.3.276_58.peg | -
2HIBUP_Ste: beta-glucuronidase reaction product export,2-hydroxy-S-ibuprofen | 2-hydroxy-S-ibuprofen [cytosol] => 2-hydroxy-S-ibuprofen [extracellular space] | several | - | - | -
2OH_CBZ_GLCt: transport of D-Glucuronate 2-Hydroxy Carbamazepine Glucuronide | 2-Hydroxy Carbamazepine Glucuronide [extracellular space] => 2-Hydroxy Carbamazepine Glucuronide [cytosol] | several | - | 765079.3.276_58.peg | -
2OH_CBZte: beta-glucuronidase reaction product export 2-Hydroxycarbamazepine | 2-Hydroxycarbamazepine [cytosol] => 2-Hydroxycarbamazepine [extracellular space] | several | - | - | -
2OH_MTZ_GLCt: transport of D-Glucuronate 2-Hydroxymetronidazole Glucuronide | 2-Hydroxymetronidazole Glucuronide [extracellular space] => 2-Hydroxymetronidazole Glucuronide [cytosol] | several | - | 765079.3.276_58.peg | -
2OH_MTZte: beta-glucuronidase reaction product export 2-Hydroxymetronidazole | 2-Hydroxymetronidazole [cytosol] => 2-Hydroxymetronidazole [extracellular space] | several | - | - | -
3HIBUPGLU_St: Transport of D-Glucuronate (in),3-hydroxy S-ibuprofen-glucuronide | 3-hydroxy S-ibuprofen-glucuronide [extracellular space] => 3-hydroxy S-ibuprofen-glucuronide [cytosol] | several | - | 765079.3.276_58.peg | -
3HIBUP_Ste: beta-glucuronidase reaction product export,3-hydroxy S-ibuprofen | 3-hydroxy S-ibuprofen [cytosol] => 3-hydroxy S-ibuprofen [extracellular space] | several | - | - | -
3MEACMPte: beta-glucuronidase reaction product export 3-methoxy-acetaminophen | 3-methoxy-acetaminophen [cytosol] => 3-methoxy-acetaminophen [extracellular space] | several | - | - | -
3OH_CBZ_GLCt: transport of D-Glucuronate 3-Hydroxy Carbamazepine Glucuronide | 3-Hydroxy Carbamazepine Glucuronide [extracellular space] => 3-Hydroxy Carbamazepine Glucuronide [cytosol] | several | - | 765079.3.276_58.peg | -
3OH_CBZte: beta-glucuronidase reaction product export 3-Hydroxycarbamazepine | 3-Hydroxycarbamazepine [cytosol] => 3-Hydroxycarbamazepine [extracellular space] | several | - | - | -
3OH_DLOR_GLCt: transport of D-Glucuronate 3-Hydroxydesloratadine Glucuronide | 3-Hydroxydesloratadine Glucuronide [extracellular space] => 3-Hydroxydesloratadine Glucuronide [cytosol] | several | - | 765079.3.276_58.peg | -
3OH_DLORte: beta-glucuronidase reaction product export 3-Hydroxydesloratadine | 3-Hydroxydesloratadine [cytosol] => 3-Hydroxydesloratadine [extracellular space] | several | - | - | -
3OH_MDEA_GLCt: transport of D-Glucuronate 3-Hydroxy N-Desethylamiodarone Glucuronide (3-Hydroxy_MDEA_Glc) (M15) | 3-Hydroxy N-Desethylamiodarone Glucuronide (3-Hydroxy_MDEA_Glc) (M15) [extracellular space] => 3-Hydroxy N-Desethylamiodarone Glucuronide (3-Hydroxy_MDEA_Glc) (M15) [cytosol] | several | - | 765079.3.276_58.peg | -
3OH_MDEAte: beta-glucuronidase reaction product export 3-Hydroxy N-Desethylamiodarone (3-Hydroxy_MDEA) (M8) | 3-Hydroxy N-Desethylamiodarone (3-Hydroxy_MDEA) (M8) [cytosol] => 3-Hydroxy N-Desethylamiodarone (3-Hydroxy_MDEA) (M8) [extracellular space] | several | - | - | -
3OH_MXN_GLCt: transport of D-Glucuronate 3-Hydroxymorphinan O-Glucuronide | 3-Hydroxymorphinan O-Glucuronide [extracellular space] => 3-Hydroxymorphinan O-Glucuronide [cytosol] | several | - | 765079.3.276_58.peg | -
3OH_MXNte: beta-glucuronidase reaction product export 3-Hydroxymorphinan | 3-Hydroxymorphinan [cytosol] => 3-Hydroxymorphinan [extracellular space] | several | - | - | -
4DH_TPNO_1GLCt: transport of D-Glucuronate 4-Dehydroxytempol 1-O-Glucuronide | 4-Dehydroxytempol 1-O-Glucuronide [extracellular space] => 4-Dehydroxytempol 1-O-Glucuronide [cytosol] | several | - | 765079.3.276_58.peg | -
4DH_TPNOte: beta-glucuronidase reaction product export 4-Dehydroxytempol | 4-Dehydroxytempol [cytosol] => 4-Dehydroxytempol [extracellular space] | several | - | - | -
4HMDGLUCt: transport of D-Glucuronate 4-OH-midazolam-glucuronide | 4-OH-midazolam-glucuronide [extracellular space] => 4-OH-midazolam-glucuronide [cytosol] | several | - | 765079.3.276_58.peg | -
4OHMDZte: beta-glucuronidase reaction product export 4-OH-midazolam | 4-OH-midazolam [cytosol] => 4-OH-midazolam [extracellular space] | several | - | - | -
4OH_DCF_GLCt: transport of D-Glucuronate 4-Hydroxydiclofenac Glucuronide | 4-Hydroxydiclofenac Glucuronide [extracellular space] => 4-Hydroxydiclofenac Glucuronide [cytosol] | several | - | 765079.3.276_58.peg | -
4OH_DCFte: beta-glucuronidase reaction product export 4-Hydroxydiclofenac | 4-Hydroxydiclofenac [cytosol] => 4-Hydroxydiclofenac [extracellular space] | several | - | - | -
4OH_KP_GLCt: transport of D-Glucuronate 4-Hydroxybenzyl Ketoprofen Glucuronide | 4-Hydroxybenzyl Ketoprofen Glucuronide [extracellular space] => 4-Hydroxybenzyl Ketoprofen Glucuronide [cytosol] | several | - | 765079.3.276_58.peg | -
4OH_KPte: beta-glucuronidase reaction product export 4-Hydroxybenzyl Ketoprofen | 4-Hydroxybenzyl Ketoprofen [cytosol] => 4-Hydroxybenzyl Ketoprofen [extracellular space] | several | - | - | -
4OH_LEVOLE_GLCt: transport of D-Glucuronate 4-Hydroxy Levamisole Glucuronide | 4-Hydroxy Levamisole Glucuronide [extracellular space] => 4-Hydroxy Levamisole Glucuronide [cytosol] | several | - | 765079.3.276_58.peg | -
4OH_LEVOLEte: beta-glucuronidase reaction product export 4-Hydroxy Levamisole (M1) | 4-Hydroxy Levamisole (M1) [cytosol] => 4-Hydroxy Levamisole (M1) [extracellular space] | several | - | - | -
4OH_METH_GLCt: transport of D-Glucuronate 4-Hydroxymethamphetamine Glucuronide | 4-Hydroxymethamphetamine Glucuronide [extracellular space] => 4-Hydroxymethamphetamine Glucuronide [cytosol] | several | - | 765079.3.276_58.peg | -
4OH_METHte: beta-glucuronidase reaction product export 4-Hydroxymethamphetamine | 4-Hydroxymethamphetamine [cytosol] => 4-Hydroxymethamphetamine [extracellular space] | several | - | - | -
4OH_PROPL_GLCt: transport of D-Glucuronate 4-Hydroxypropranolol Glucuronide | 4-Hydroxypropranolol Glucuronide [extracellular space] => 4-Hydroxypropranolol Glucuronide [cytosol] | several | - | 765079.3.276_58.peg | -
4OH_PROPLte: beta-glucuronidase reaction product export 4-Hydroxypropanolol | 4-Hydroxypropanolol [cytosol] => 4-Hydroxypropanolol [extracellular space] | several | - | - | -
4OH_TRZ_GLCt: transport of D-Glucuronate 4-Hydroxy Triazolam Glucuronide | 4-Hydroxy Triazolam Glucuronide [extracellular space] => 4-Hydroxy Triazolam Glucuronide [cytosol] | several | - | 765079.3.276_58.peg | -
4OH_TRZte: beta-glucuronidase reaction product export 4-Hydroxytriazolam | 4-Hydroxytriazolam [cytosol] => 4-Hydroxytriazolam [extracellular space] | several | - | - | -
4OH_VCZ_GLCt: transport of D-Glucuronate 4-Hydroxyvoriconazole Glucuronide | 4-Hydroxyvoriconazole Glucuronide [extracellular space] => 4-Hydroxyvoriconazole Glucuronide [cytosol] | several | - | 765079.3.276_58.peg | -
4OH_VCZte: beta-glucuronidase reaction product export 4-Hydroxyvoriconazole | 4-Hydroxyvoriconazole [cytosol] => 4-Hydroxyvoriconazole [extracellular space] | several | - | - | -
5OHFVSGLUt: transport of D-Glucuronate 5-hydroxy-fluvastatin-glucuronide | 5-hydroxy-fluvastatin-glucuronide [extracellular space] => 5-hydroxy-fluvastatin-glucuronide [cytosol] | several | - | 765079.3.276_58.peg | -
5OHFVSte: beta-glucuronidase reaction product export 5-hydroxy-fluvastatin | 5-hydroxy-fluvastatin [cytosol] => 5-hydroxy-fluvastatin [extracellular space] | several | - | - | -
5OH_SULFP_GLCt: transport of D-Glucuronate 5-Hydroxy-Sulfapyridine-O-Glucuronide | 5-Hydroxy-Sulfapyridine-O-Glucuronide [extracellular space] => 5-Hydroxy-Sulfapyridine-O-Glucuronide [cytosol] | several | - | 765079.3.276_58.peg | -
5OH_SULFPte: beta-glucuronidase reaction product export 5-Hydroxy-Sulfapyridine | 5-Hydroxy-Sulfapyridine [cytosol] => 5-Hydroxy-Sulfapyridine [extracellular space] | several | - | - | -
6BHGLZGLCt: transport of D-Glucuronate 6-beta-OH-gliclazide-glucuronide | 6-beta-OH-gliclazide-glucuronide [extracellular space] => 6-beta-OH-gliclazide-glucuronide [cytosol] | several | - | 765079.3.276_58.peg | -
6BHGLZte: beta-glucuronidase reaction product export 6-beta-OH-gliclazide | 6-beta-OH-gliclazide [cytosol] => 6-beta-OH-gliclazide [extracellular space] | several | - | - | -
6OHFVSGLUt: transport of D-Glucuronate 6-hydroxy-fluvastatin-glucuronide | 6-hydroxy-fluvastatin-glucuronide [extracellular space] => 6-hydroxy-fluvastatin-glucuronide [cytosol] | several | - | 765079.3.276_58.peg | -
6OHFVSte: beta-glucuronidase reaction product export 6-hydroxy-fluvastatin | 6-hydroxy-fluvastatin [cytosol] => 6-hydroxy-fluvastatin [extracellular space] | several | - | - | -
7BHGLZGLCt: Transport of D-Glucuronate (in),7-beta-OH-gliclazide-glucuronide | 7-beta-OH-gliclazide-glucuronide [extracellular space] => 7-beta-OH-gliclazide-glucuronide [cytosol] | several | - | 765079.3.276_58.peg | -
7BHGLZte: beta-glucuronidase reaction product export,7-beta-OH-gliclazide | 7-beta-OH-gliclazide [cytosol] => 7-beta-OH-gliclazide [extracellular space] | several | - | - | -
7OH_EFV_GLCt: transport of D-Glucuronate 7-hydroxy-Efavirenz Glucuronide | 7-hydroxy-Efavirenz Glucuronide [extracellular space] => 7-hydroxy-Efavirenz Glucuronide [cytosol] | several | - | 765079.3.276_58.peg | -
7OH_EFVte: beta-glucuronidase reaction product export 7-hydroxy-Efavirenz | 7-hydroxy-Efavirenz [cytosol] => 7-hydroxy-Efavirenz [extracellular space] | several | - | - | -
814DIOH_EFV_GLCt: transport of D-Glucuronate 8 14-Dihydroxyefavirenz Glucuronide | 8,14-Dihydroxyefavirenz Glucuronide [extracellular space] => 8,14-Dihydroxyefavirenz Glucuronide [cytosol] | several | - | 765079.3.276_58.peg | -
814DIOH_EFVte: beta-glucuronidase reaction product export 8 14-Dihydroxyefavirenz | 8,14-Dihydroxyefavirenz [cytosol] => 8,14-Dihydroxyefavirenz [extracellular space] | several | - | - | -
8OH_EFV_GLCt: transport of D-Glucuronate 8-hydroxy-Efavirenz Glucuronide | 8-hydroxy-Efavirenz Glucuronide [extracellular space] => 8-hydroxy-Efavirenz Glucuronide [cytosol] | several | - | 765079.3.276_58.peg | -
8OH_EFVte: beta-glucuronidase reaction product export 8-hydroxy-Efavirenz | 8-hydroxy-Efavirenz [cytosol] => 8-hydroxy-Efavirenz [extracellular space] | several | - | - | -
ACGApts: N-Acetyl-D-glucosamine transport via PEP:Pyr PTS | N-acetyl-D-glucosamine [extracellular space] + Phosphoenolpyruvate [cytosol] => N-acetyl-D-glucosamine 6-phosphate(2-) [cytosol] + Pyruvate [cytosol] | several | 2.7.1.69 | unknown gene and (HMPREF9577_RS07880 or HMPREF9577_RS00975) and (HMPREF9577_RS07880 or HMPREF9577_RS00975) and HMPREF9577_RS07615 | -
ACMPGLUt: transport of D-Glucuronate Acetaminophen glucuronide | Acetaminophen glucuronide [extracellular space] => Acetaminophen glucuronide [cytosol] | several | - | 765079.3.276_58.peg | -
ACMP_GLCt: transport of D-Glucuronate Acetaminophen Glucuronide | Acetaminophen Glucuronide [extracellular space] => Acetaminophen Glucuronide [cytosol] | several | - | 765079.3.276_58.peg | -
ACMPte: beta-glucuronidase reaction product export Acetaminophen | acetaminophen/ paracetamol [cytosol] => acetaminophen/ paracetamol [extracellular space] | several | - | - | -
ACTNdiff: R acetoin diffusion | (R)-Acetoin [extracellular space] <=> (R)-Acetoin [cytosol] | several | - | - | -
AC_AMN_B_GLY_GLCt: transport of D-Glucuronate Acetyl 4-Aminobenzoylglycine Glucuronide | Acetyl 4-Aminobenzoylglycine Glucuronide [extracellular space] => Acetyl 4-Aminobenzoylglycine Glucuronide [cytosol] | several | - | 765079.3.276_58.peg | -
AC_AMN_B_GLYte: beta-glucuronidase reaction product export Acetyl 4-Aminobenzoylglycine | Acetyl 4-Aminobenzoylglycine [cytosol] => Acetyl 4-Aminobenzoylglycine [extracellular space] | several | - | - | -
ACtr: acetate transporter | Acetate [extracellular space] <=> Acetate [cytosol] | several | - | - | -
ADOCBLabc: Adenosylcobalamin transport via ABC system | Adenosylcobalamin [extracellular space] + ATP [cytosol] + Water [cytosol] => Adenosylcobalamin [cytosol] + ADP [cytosol] + proton [cytosol] + hydrogenphosphate [cytosol] | several | - | 765079.3.415_54.peg or 765079.3.416_56.peg or 765079.3.668_56.peg | -
ALAASPabc: L-alanyl-L-aspartate transport via ABC system | L-alanyl-L-aspartate [extracellular space] + ATP [cytosol] + Water [cytosol] => ADP [cytosol] + L-alanyl-L-aspartate [cytosol] + proton [cytosol] + hydrogenphosphate [cytosol] | several | - | (HMPREF9577_RS12630 or HMPREF9577_RS12625) or HMPREF9577_RS06475 or (HMPREF9577_RS06470 or HMPREF9577_RS03615) or HMPREF9577_RS03860 | -
ALAGLNabc: L-alanyl-L-glutamine transport via ABC system | L-alanyl-L-glutamine [extracellular space] + ATP [cytosol] + Water [cytosol] => ADP [cytosol] + L-alanyl-L-glutamine [cytosol] + proton [cytosol] + hydrogenphosphate [cytosol] | several | - | (HMPREF9577_RS12630 or HMPREF9577_RS12625) or HMPREF9577_RS06475 or (HMPREF9577_RS03615 or HMPREF9577_RS06470) or HMPREF9577_RS03860 | -
ALAGLUabc: L-alanyl-L-glutamate transport via ABC system | L-alanyl-L-glutamate [extracellular space] + ATP [cytosol] + Water [cytosol] => ADP [cytosol] + L-alanyl-L-glutamate [cytosol] + proton [cytosol] + hydrogenphosphate [cytosol] | several | - | (HMPREF9577_RS12630 or HMPREF9577_RS12625) or HMPREF9577_RS06475 or (HMPREF9577_RS06470 or HMPREF9577_RS03615) or HMPREF9577_RS03860 | -
ALAGLYabc: L-alanylglycine transport via ABC system | L-alanylglycine [extracellular space] + ATP [cytosol] + Water [cytosol] => ADP [cytosol] + L-alanylglycine [cytosol] + proton [cytosol] + hydrogenphosphate [cytosol] | several | - | (HMPREF9577_RS12625 or HMPREF9577_RS12630) or HMPREF9577_RS06475 or (HMPREF9577_RS06470 or HMPREF9577_RS03615) or HMPREF9577_RS03860 | -
ALAHISabc: L-alanyl-L-histidine transport via ABC system | L-alanyl-L-histidine [extracellular space] + ATP [cytosol] + Water [cytosol] => ADP [cytosol] + L-alanyl-L-histidine [cytosol] + proton [cytosol] + hydrogenphosphate [cytosol] | several | - | (HMPREF9577_RS12625 or HMPREF9577_RS12630) or HMPREF9577_RS06475 or (HMPREF9577_RS03615 or HMPREF9577_RS06470) or HMPREF9577_RS03860 | -
ALALEUabc: L-alanyl-L-leucine transport via ABC system | L-alanyl-L-leucine [extracellular space] + ATP [cytosol] + Water [cytosol] => ADP [cytosol] + L-alanyl-L-leucine [cytosol] + proton [cytosol] + hydrogenphosphate [cytosol] | several | - | (HMPREF9577_RS12630 or HMPREF9577_RS12625) or HMPREF9577_RS06475 or (HMPREF9577_RS06470 or HMPREF9577_RS03615) or HMPREF9577_RS03860 | -
ALAPAT4te: Transport of Alanine via Pat4 | L-alanine [extracellular space] <=> L-alanine [cytosol] | several | - | 765079.3.225.peg or 765079.3.226.peg or 765079.3.1127.peg or 765079.3.1138.peg | -
ALATHRabc: L-alanyl-L-threonine transport via ABC system | L-alanyl-L-threonine [extracellular space] + ATP [cytosol] + Water [cytosol] => ADP [cytosol] + L-alanyl-L-threonine [cytosol] + proton [cytosol] + hydrogenphosphate [cytosol] | several | - | (HMPREF9577_RS12625 or HMPREF9577_RS12630) or HMPREF9577_RS06475 or (HMPREF9577_RS03615 or HMPREF9577_RS06470) or HMPREF9577_RS03860 | -
ALAt2: L-alanine transport in via proton symport | L-alanine [extracellular space] + proton [extracellular space] => L-alanine [cytosol] + proton [cytosol] | several | - | HMPREF9577_RS06165 | -
ALLTNt2r: Allatoin transport in via proton symport | Allantoin [extracellular space] + proton [extracellular space] <=> Allantoin [cytosol] + proton [cytosol] | several | - | (HMPREF9577_RS13045 or HMPREF9577_RS0111655 or HMPREF9577_RS00720) or WP_002514083.1 | -
ALPZ_4OH_GLCt: transport of D-Glucuronate 4-Hydroxyalprazolam Glucuronide | 4-Hydroxyalprazolam Glucuronide [extracellular space] => 4-Hydroxyalprazolam Glucuronide [cytosol] | several | - | 765079.3.276_58.peg | -
ALPZ_4OHte: beta-glucuronidase reaction product export 4-Hydroxyalprazolam | 4-Hydroxyalprazolam [cytosol] => 4-Hydroxyalprazolam [extracellular space] | several | - | - | -
ALPZ_AOH_GLCt: transport of D-Glucuronate Alpha-Hydroxyalprazolam Glucuronide | Alpha-Hydroxyalprazolam Glucuronide [extracellular space] => Alpha-Hydroxyalprazolam Glucuronide [cytosol] | several | - | 765079.3.276_58.peg | -
ALPZ_AOHte: beta-glucuronidase reaction product export Alpha-Hydroxyalprazolam | Alpha-Hydroxyalprazolam [cytosol] => Alpha-Hydroxyalprazolam [extracellular space] | several | - | - | -
AM14_GLCt: transport of D-Glucuronate Desmethylalfentanil Glucuronide (AM14 Glucuronide) | Desmethylalfentanil Glucuronide (AM14 Glucuronide) [extracellular space] => Desmethylalfentanil Glucuronide (AM14 Glucuronide) [cytosol] | several | - | 765079.3.276_58.peg | -
AM14te: beta-glucuronidase reaction product export Desmethylalfentanil (AM14) | Desmethylalfentanil (AM14) [cytosol] => Desmethylalfentanil (AM14) [extracellular space] | several | - | - | -
AM1CCSte: beta-glucuronidase reaction product export AM1c (cyclosporine) | AM1c (cyclosporine) [cytosol] => AM1c (cyclosporine) [extracellular space] | several | - | - | -
AM1CGLCt: transport of D-Glucuronate AM1c-glucuronide (cyclosporine) | AM1c-glucuronide (cyclosporine) [extracellular space] => AM1c-glucuronide (cyclosporine) [cytosol] | several | - | 765079.3.276_58.peg | -
AM5_GLCt: transport of D-Glucuronate N-(4-Hydroxyphenyl)Propanamide Glucuronide (AM5 Glucuronide) | N-(4-Hydroxyphenyl)Propanamide Glucuronide (AM5 Glucuronide) [extracellular space] => N-(4-Hydroxyphenyl)Propanamide Glucuronide (AM5 Glucuronide) [cytosol] | several | - | 765079.3.276_58.peg | -
AM5te: beta-glucuronidase reaction product export N-(4-Hydroxyphenyl)Propanamide (AM5) | N-(4-Hydroxyphenyl)Propanamide (AM5) [cytosol] => N-(4-Hydroxyphenyl)Propanamide (AM5) [extracellular space] | several | - | - | -
AM6_GLCt: transport of D-Glucuronate Desmethylnoralfentanil Glucuronide (AM6 Glucuronide) | Desmethylnoralfentanil Glucuronide (AM6 Glucuronide) [extracellular space] => Desmethylnoralfentanil Glucuronide (AM6 Glucuronide) [cytosol] | several | - | 765079.3.276_58.peg | -
AM6te: beta-glucuronidase reaction product export Desmethylnoralfentanil (AM6) | Desmethylnoralfentanil (AM6) [cytosol] => Desmethylnoralfentanil (AM6) [extracellular space] | several | - | - | -
AMIO_C_GLCt: transport of D-Glucuronate Carboxylamiodarone Glucuronide (M19) | Carboxylamiodarone Glucuronide (M19) [extracellular space] => Carboxylamiodarone Glucuronide (M19) [cytosol] | several | - | 765079.3.276_58.peg | -
AMIO_Cte: beta-glucuronidase reaction product export Carboxylamiodarone (M12) | Carboxylamiodarone (M12) [cytosol] => Carboxylamiodarone (M12) [extracellular space] | several | - | - | -
AMIO_GLCt: transport of D-Glucuronate Amiodarone Glucuronide (M16) | Amiodarone Glucuronide (M16) [extracellular space] => Amiodarone Glucuronide (M16) [cytosol] | several | - | 765079.3.276_58.peg | -
AMIOte: beta-glucuronidase reaction product export Amiodarone | Amiodarone [cytosol] => Amiodarone [extracellular space] | several | - | - | -
AMNTD_M6_GLCt: transport of D-Glucuronate Amantadine M6 Glucuronide | Amantadine M6 Glucuronide [extracellular space] => Amantadine M6 Glucuronide [cytosol] | several | - | 765079.3.276_58.peg | -
AMNTD_M6te: beta-glucuronidase reaction product export Oxidation Product Of M3 M6 | Oxidation Product Of M3 M6 [cytosol] => Oxidation Product Of M3 M6 [extracellular space] | several | - | - | -
AMN_B_GLY_GLCt: transport of D-Glucuronate 4-Aminobenzoylglycine Glucuronide | 4-Aminobenzoylglycine Glucuronide [extracellular space] => 4-Aminobenzoylglycine Glucuronide [cytosol] | several | - | 765079.3.276_58.peg | -
AMN_B_GLYte: beta-glucuronidase reaction product export 4-Aminobenzoylglycine | 4-Aminobenzoylglycine [cytosol] => 4-Aminobenzoylglycine [extracellular space] | several | - | - | -
ARBTpts: arbutin transport via PEP:Pyr PTS | Arbutin [extracellular space] + Phosphoenolpyruvate [cytosol] => Arbutin 6-phosphate [cytosol] + Pyruvate [cytosol] | several | - | HMPREF9577_RS02835 and HMPREF9577_RS07615 and HMPREF9577_RS02835 and HMPREF9577_RS02835 and unknown gene | -
ARB_Dabc: L-arabinose transport via ABC system | D-Arabinose [extracellular space] + ATP [cytosol] + Water [cytosol] => ADP [cytosol] + D-Arabinose [cytosol] + proton [cytosol] + hydrogenphosphate [cytosol] | several | - | - | -
ASNt2r: L-asparagine reversible transport via proton symport | L-asparagine [extracellular space] + proton [extracellular space] <=> L-asparagine [cytosol] + proton [cytosol] | several | - | - | -
ATVACIDte: beta-glucuronidase reaction product export atorvastatin-acid | atorvastatin-acid [cytosol] => atorvastatin-acid [extracellular space] | several | - | - | -
ATVACYLGLUCt: transport of D-Glucuronate atorvastatin-acyl-glucuronide / G2 | atorvastatin-acyl-glucuronide / G2 [extracellular space] => atorvastatin-acyl-glucuronide / G2 [cytosol] | several | - | 765079.3.276_58.peg | -
ATVETHGLUCt: transport of D-Glucuronate atorvastatin-ether-glucuronide -G1 | atorvastatin-ether-glucuronide -G1 [extracellular space] => atorvastatin-ether-glucuronide -G1 [cytosol] | several | - | 765079.3.276_58.peg | -
ATVLACGLUCt: transport of D-Glucuronate atorvastatin-lactone-ether-glucuronide / G3 | atorvastatin-lactone-ether-glucuronide / G3 [extracellular space] => atorvastatin-lactone-ether-glucuronide / G3 [cytosol] | several | - | 765079.3.276_58.peg | -
ATVLACte: beta-glucuronidase reaction product export atorvastatin-lactone | atorvastatin-lactone [cytosol] => atorvastatin-lactone [extracellular space] | several | - | - | -
BHPM_GLCt: transport of D-Glucuronate Bis-(P-Hydroxy-Phenyl)-Pyridyl-2-Methane Glucuronide | Bis-(P-Hydroxy-Phenyl)-Pyridyl-2-Methane Glucuronide [extracellular space] => Bis-(P-Hydroxy-Phenyl)-Pyridyl-2-Methane Glucuronide [cytosol] | several | - | 765079.3.276_58.peg | -
BHPMte: beta-glucuronidase reaction product export (Bis-(P-Hydroxyphenyl)-Pyridyl-2-Methane | (Bis-(P-Hydroxyphenyl)-Pyridyl-2-Methane [cytosol] => (Bis-(P-Hydroxyphenyl)-Pyridyl-2-Methane [extracellular space] | several | - | - | -
BILR_355te: beta-glucuronidase reaction product export BILR 355 | BILR 355 [cytosol] => BILR 355 [extracellular space] | several | - | - | -
BILR_M10t: transport of D-Glucuronate BILR M10 | BILR M10 [extracellular space] => BILR M10 [cytosol] | several | - | 765079.3.276_58.peg | -
BILR_M12t: transport of D-Glucuronate BILR M12 | BILR M12 [extracellular space] => BILR M12 [cytosol] | several | - | 765079.3.276_58.peg | -
BILR_M14te: beta-glucuronidase reaction product export BILR M14 | BILR M14 [cytosol] => BILR M14 [extracellular space] | several | - | - | -
BILR_M15t: transport of D-Glucuronate BILR M15 | BILR M15 [extracellular space] => BILR M15 [cytosol] | several | - | 765079.3.276_58.peg | -
BILR_M16t: transport of D-Glucuronate BILR M16 | BILR M16 [extracellular space] => BILR M16 [cytosol] | several | - | 765079.3.276_58.peg | -
BILR_M7te: beta-glucuronidase reaction product export BILR M7 | BILR M7 [cytosol] => BILR M7 [extracellular space] | several | - | - | -
BSN_GLCt: transport of D-Glucuronate Bosentan Glucuronide | Bosentan Glucuronide [extracellular space] => Bosentan Glucuronide [cytosol] | several | - | 765079.3.276_58.peg | -
BSNte: beta-glucuronidase reaction product export Bosentan | Bosentan [cytosol] => Bosentan [extracellular space] | several | - | - | -
BTNabc: Biotin transport via ABC system | ATP [cytosol] + Biotin [extracellular space] + Water [cytosol] => ADP [cytosol] + Biotin [cytosol] + proton [cytosol] + hydrogenphosphate [cytosol] | several | - | 765079.3.106_17.peg or 765079.3.107_18.peg or 765079.3.108_16.peg | -
BZ_GLCt: transport of D-Glucuronate Benzoic acid glucuronide | Benzoic Acid Glucuronide [extracellular space] => Benzoic Acid Glucuronide [cytosol] | several | - | 765079.3.276_58.peg | -
BZte: beta-glucuronidase reaction product export Benzoate | benzoate [cytosol] => benzoate [extracellular space] | several | - | - | -
CARIBUPGLU_St: Transport of D-Glucuronate (in),S-carboxy ibuprofen glucuronide | S-carboxy ibuprofen glucuronide [extracellular space] => S-carboxy ibuprofen glucuronide [cytosol] | several | - | 765079.3.276_58.peg | -
CARIBUP_Ste: beta-glucuronidase reaction product export,S-carboxy ibuprofen | S-carboxy ibuprofen [cytosol] => S-carboxy ibuprofen [extracellular space] | several | - | - | -
CAt4i: Calcium transport via proton antiport, irreversible | calcium(2+) [extracellular space] + proton [cytosol] => calcium(2+) [cytosol] + proton [extracellular space] | several | - | - | -
CBL1abc: Cob(1)alamin transport via ABC system | ATP [cytosol] + Cob(I)alamin [extracellular space] + Water [cytosol] => ADP [cytosol] + Cob(I)alamin [cytosol] + proton [cytosol] + hydrogenphosphate [cytosol] | several | 3.6.3.33 | HMPREF9577_RS08765 and unknown gene and HMPREF9577_RS08760 and unknown gene | -
CBL2abc: Cob(II)alamin transport via ABC system | ATP [cytosol] + Cob(II)alamin [extracellular space] + Water [cytosol] => ADP [cytosol] + Cob(II)alamin [cytosol] + proton [cytosol] + hydrogenphosphate [cytosol] | several | - | unknown gene and HMPREF9577_RS08765 and HMPREF9577_RS08760 | -
CBZ_GLCt: transport of D-Glucuronate Carbamazepine Glucuronide | Carbamazepine Glucuronide [extracellular space] => Carbamazepine Glucuronide [cytosol] | several | - | 765079.3.276_58.peg | -
CBZte: beta-glucuronidase reaction product export Carbamazepine | Carbamazepine [cytosol] => Carbamazepine [extracellular space] | several | - | - | -
CD2abc1: cadmium transport out via ABC system | ATP [cytosol] + Cadmium [cytosol] + Water [cytosol] => ADP [cytosol] + Cadmium [extracellular space] + proton [cytosol] + hydrogenphosphate [cytosol] | several | 3.6.3.3, 3.6.3.46 | HMPREF9577_RS00315 or HMPREF9577_RS01060 | -
CD2t6r: cadmium transport out via antiport, reversible | Cadmium [cytosol] + proton [extracellular space] + potassium [extracellular space] <=> Cadmium [extracellular space] + proton [cytosol] + potassium [cytosol] | several | - | HMPREF9577_RS03405 | -
Kt1r: potassium transport via uniport reversible (facilitated diffusion) | potassium [extracellular space] <=> potassium [cytosol] | several | - | - | -
Kt3: potassium proton antiporter irreversible | proton [extracellular space] + potassium [cytosol] => proton [cytosol] + potassium [extracellular space] | several | - | HMPREF9577_RS02570 or HMPREF9577_RS02575 | -
HKt: H+/K+ Gastric/Non-Gastric P-ATPase And ABC ATPase | ATP [cytosol] + Water [cytosol] + potassium [extracellular space] => ADP [cytosol] + proton [extracellular space] + potassium [cytosol] + hydrogenphosphate [cytosol] | several | 3.6.3.10, 3.6.3.12 | HMPREF9577_RS08710 or HMPREF9577_RS08715 or HMPREF9577_RS08705 | -
ZN2t4: Zinc transport out via antiport | proton [extracellular space] + potassium [extracellular space] + Zinc [cytosol] <=> proton [cytosol] + potassium [cytosol] + Zinc [extracellular space] | several | - | HMPREF9577_RS03405 | -
ZNabc: zinc transport via ABC system | ATP [cytosol] + Water [cytosol] + Zinc [extracellular space] => ADP [cytosol] + proton [cytosol] + hydrogenphosphate [cytosol] + Zinc [cytosol] | several | 3.6.3.5 | HMPREF9577_RS00700 and HMPREF9577_RS00710 and (HMPREF9577_RS05090 or HMPREF9577_RS00690) | -
CD6168_GLCt: transport of D-Glucuronate CD6168 Glucuronide | CD6168 Glucuronide [extracellular space] => CD6168 Glucuronide [cytosol] | several | - | 765079.3.276_58.peg | -
CD6168te: beta-glucuronidase reaction product export CD6168 | CD6168 [cytosol] => CD6168 [extracellular space] | several | - | - | -
CELBpts: cellobiose transport via PEPPyr PTS | cellobiose [extracellular space] + Phosphoenolpyruvate [cytosol] => 6-Phospho-beta-D-glucosyl-(1,4)-D-glucose [cytosol] + Pyruvate [cytosol] | several | - | unknown gene and HMPREF9577_RS03030 | -
CGLYabc: L-cysteinylglycine transport via ABC system | ATP [cytosol] + L-cysteinylglycine [extracellular space] + Water [cytosol] => ADP [cytosol] + L-cysteinylglycine [cytosol] + proton [cytosol] + hydrogenphosphate [cytosol] | several | - | (HMPREF9577_RS12625 or HMPREF9577_RS12630) or HMPREF9577_RS06475 or (HMPREF9577_RS06470 or HMPREF9577_RS03615) or HMPREF9577_RS03860 | -
CHLPHNCL_GLCt: transport of D-Glucuronate Chloramphenicol 3-Glucuronide | Chloramphenicol 3-Glucuronide [extracellular space] => Chloramphenicol 3-Glucuronide [cytosol] | several | - | 765079.3.276_58.peg | -
CHLPHNCLte: beta-glucuronidase reaction product export Chloramphenicol | Chloramphenicol [cytosol] => Chloramphenicol [extracellular space] | several | - | - | -
CLCXB_C_GLCt: transport of D-Glucuronate Carboxycelecoxib Glucuronide | Carboxycelecoxib Glucuronide [extracellular space] => Carboxycelecoxib Glucuronide [cytosol] | several | - | 765079.3.276_58.peg | -
CLCXB_Cte: beta-glucuronidase reaction product export Carboxycelecoxib | Carboxycelecoxib [cytosol] => Carboxycelecoxib [extracellular space] | several | - | - | -
CLCXB_GLCt: transport of D-Glucuronate Celecoxib Glucuronide | Celecoxib Glucuronide [extracellular space] => Celecoxib Glucuronide [cytosol] | several | - | 765079.3.276_58.peg | -
CLCXBte: beta-glucuronidase reaction product export Celecoxib | Celecoxib [cytosol] => Celecoxib [extracellular space] | several | - | - | -
CLOBI_Cte: beta-glucuronidase reaction product export Clopidogrel Carboxylic Acid | Clopidogrel Carboxylic Acid [cytosol] => Clopidogrel Carboxylic Acid [extracellular space] | several | - | - | -
CLOBI_GLCt: transport of D-Glucuronate Clopidogrel Acyl-Beta-D-Glucuronide | Clopidogrel Acyl-Beta-D-Glucuronide [extracellular space] => Clopidogrel Acyl-Beta-D-Glucuronide [cytosol] | several | - | 765079.3.276_58.peg | -
CO2t: CO2 Transporter via Diffusion | Carbon dioxide [extracellular space] <=> Carbon dioxide [cytosol] | several | - | - | -
COBALTt5: cobalt transport in/out via permease (no H+) | Co2+ [cytosol] <=> Co2+ [extracellular space] | several | - | HMPREF9577_RS06770 or HMPREF9577_RS05905 | -
CRVSM1te: beta-glucuronidase reaction product export cerivastatin-M1 | cerivastatin-M1 [cytosol] => cerivastatin-M1 [extracellular space] | several | - | - | -
CRVSM23te: beta-glucuronidase reaction product export cerivastatin-M23 | cerivastatin-M23 [cytosol] => cerivastatin-M23 [extracellular space] | several | - | - | -
CSNt6: cytosine transport inout via proton symporter | cytosine [extracellular space] + proton [extracellular space] <=> cytosine [cytosol] + proton [cytosol] | several | - | HMPREF9577_RS0111655 or HMPREF9577_RS13045 or HMPREF9577_RS00720 | -
CVM1GLUCt: transport of D-Glucuronate cerivastatin-M1-glucuronide | cerivastatin-M1-glucuronide [extracellular space] => cerivastatin-M1-glucuronide [cytosol] | several | - | 765079.3.276_58.peg | -